Genome-scale model of Yarrowia lipolytica W29 (yhong075-sketch/iyali26_gem): Methane metabolism
Organism: Yarrowia lipolytica
3 reactions and 14 genes.

1. formaldehyde dehydrogenase (R307), EC 1.1.1.284
   NAD + formaldehyde + glutathione <=> NADH + S-formylglutathione  (cytoplasm)
   Genes: YALI1_F13170g

2. S-formylglutathione hydralase (R717), EC 3.1.2.12
   H2O + S-formylglutathione <=> formate + glutathione  (cytoplasm)
   Genes: YALI1_C28479g

3. formate dehydrogenase (R308), EC 1.2.1.2, 1.17.1.9
   formate + NAD => carbon dioxide + NADH  (cytoplasm)
   Genes: YALI1_B28349g or YALI1_A12540g or YALI1_B26033g or YALI1_B29419g or YALI1_C10762g or YALI1_C20054g or YALI1_E17326g or YALI1_E19036g or YALI1_F18740g or YALI1_F21467g or YALI1_F36584g or YALI1_F36930g